One subsystem of Anaeromyxobacter dehalogenans 2CP-C SEED model (ModelSEED/ProjectNotebooks), a genome-scale metabolic model of Anaeromyxobacter dehalogenans: 6 reactions and 5 genes.

1. D-Glucose-6-phosphate ketol-isomerase, EC 5.3.1.9
   D-glucose-6-phosphate <-> D-fructose-6-phosphate  (cytosol)
   Genes: peg.3071

2. L-Glutamine:D-fructose-6-phosphate aminotransferase (hexose, EC 2.6.1.16
   L-Glutamine + D-fructose-6-phosphate <-> L-Glutamate + D-Glucosamine phosphate  (cytosol)
   Genes: peg.3945

3. beta-D-Glucose 6-phosphate ketol-isomerase, EC 5.3.1.9
   beta-D-Glucose 6-phosphate <-> D-fructose-6-phosphate  (cytosol)
   Genes: peg.3071

4. D-Glucose-6-phosphate:NADP+ 1-oxoreductase, EC 1.1.1.49
   NADP + D-glucose-6-phosphate <-> NADPH + H+ + 6-phospho-D-glucono-1-5-lactone  (cytosol)
   Genes: peg.1434

5. D-Fructose-1,6-bisphosphate D-glyceraldehyde-3-phosphate-lyase, EC 4.1.2.13
   D-fructose-1,6-bisphosphate <-> Glycerone-phosphate + Glyceraldehyde3-phosphate  (cytosol)
   Genes: peg.2502

6. 6-Phospho-D-gluconate:NADP+ 2-oxidoreductase (decarboxylating), EC 1.1.1.44
   NADP + 6-Phospho-D-gluconate -> NADPH + CO2 + D-Ribulose5-phosphate  (cytosol)
   Genes: peg.1433

Subsystem: Formaldehyde assimilation: Ribulose monophosphate pathway